Cardiolipin Biosynthesis CL(12:0/14:0/15:1(11Z)/27:1(9Z)) (SMP0005385, PW006183)

Organism: Saccharomyces cerevisiae
Category: Metabolic

Summary:
The biosynthesis of cardiolipin (CL) begins in the endoplasmic reticulum. Glycerone phosphate interacts with an NADPH resulting in the release of NADP and glycerol 3-phosphate. Glycerol 3-phosphate reacts with glycerol-3-phosphate O-acyltransferase resulting in the release of 1-acyl-sn-glycerol 3-phosphate (lysophosphatidic acid or LysoPA). The resulting compound reacts with an acyl-CoA via lysophosphatidate acyltransferase, resulting in the release of a phosphatidic acid (PA or 1,2-diacyl-sn-glycerol 3-phosphate). Phosphatidic acid is transported to the mitochondrial outer membrane. Once in, it gets transported into the mitochondrial inner membrane. The phosphatidic acid reacts with cytidine triphosphate through a phosphatidate cytidyltransferase resulting in the release of a CDP-diacylglycerol (CDP-DG). The resulting compound reacts with a glycerol 3-phosphate through a CDP-diacylglycerol-glycerol-3-phosphate 3-phosphatidyltransferase resulting in the release of cytidine monophosphate and phosphatidylglycerophosphate (PGP). PGP reacts with phosphatidylglycerophosphatase GEP4 resulting in the release of phosphatidylglycerol (PG). PG reacts with a CDP-DG through a cardiolipin synthase resulting in the release of CL and cytidine monophosphate. Cardiolipin remodelling begins with the removal of an acyl chain to form 1-monolysocardiolipin (1-MLCL) via the lipase Cld1p. This is followed by the enzyme Taz1p transferring an acyl chain from a phospholipid (e.g. phosphatidylcholine) to reform cardiolipin.

Reactions:
1. Hydrogen Ion + Glycerone phosphate + NADPH => NADP + Glycerol 3-phosphate
2. (2E)-Hexadecenoyl-CoA + Glycerol 3-phosphate => Coenzyme A + 1-palmitoylglycerol 3-phosphate; catalyst: Glycerol-3-phosphate O-acyltransferase (GPT2, SCT1)
3. Palmityl-CoA + 1-palmitoylglycerol 3-phosphate => Coenzyme A + PA(12:0/14:0); catalyst: oleoyl-CoA: lysophosphatidate acyltransferase (LOA1, ALE1, TGL4, SLC1, TGL5)
4. Transport: PA(12:0/14:0) [Mitochondrial Outer Membrane] => PA(12:0/14:0) [Inner Membrane]; transporter: Ups1/Mdm35p heterodimer (UPS1, MDM35)
5. Transport: PA(12:0/14:0) [Endoplasmic Reticulum] => PA(12:0/14:0) [Mitochondrial Outer Membrane]; transporter: ERMES COMPLEX (MMM1, MDM12, MDM10, MDM34)
6. Cytidine triphosphate + Hydrogen Ion + PA(12:0/14:0) => CDP-DG(12:0/14:0) + Pyrophosphate; catalyst: Phosphatidate cytidylyltransferase (CDS1, TAM41); EC 2.7.7.41
7. CDP-DG(12:0/14:0) + Glycerol 3-phosphate => Cytidine monophosphate + PGP(16:0/16:0) + Hydrogen Ion; catalyst: CDP-diacylglycerol--glycerol-3-phosphate 3-phosphatidyltransferase (PGS1); EC 2.7.8.5
8. Water + PGP(16:0/16:0) => PG(16:0/16:0) + Phosphate; catalyst: Phosphatidylglycerophosphatase GEP4, mitochondrial (GEP4); EC 3.1.3.27
9. PG(16:0/16:0) + CDP-DG(15:1(11Z)/27:1(9Z)) => Cytidine monophosphate + Hydrogen Ion + CL(12:0/14:0/15:1(11Z)/27:1(9Z)); catalyst: Cardiolipin synthase (CMP-forming) (CRD1); EC 2.7.8.41
10. CL(12:0/14:0/15:1(11Z)/27:1(9Z)) => CL(12:0/14:0/15:1(11Z)/27:1(9Z)) (the change is not specified)
11. CL(12:0/14:0/15:1(11Z)/27:1(9Z)) => 1-MLCL(0:0/16:0/16:0/16:0); catalyst: lipase Cldp1 (CENPK1137D_3078)
12. 1-MLCL(0:0/16:0/16:0/16:0) => 2-MLCL(16:0/16:0/16:0/0:0)
13. 2-MLCL(16:0/16:0/16:0/0:0) => 2-MLCL(16:0/16:0/16:0/0:0) (the change is not specified)
14. 2-MLCL(16:0/16:0/16:0/0:0) => CL(12:0/14:0/15:1(11Z)/27:1(9Z)); catalyst: transacylase Taz1p (CENPK1137D_1833)

Proteins:
Glycerol-3-phosphate O-acyltransferase 2 (GPT2, P36148); Glycerol-3-phosphate O-acyltransferase 1 (SCT1, P32784); acyl-CoA:lyso-phospholipid acyltransferase (ALE1, Q08548); Probable 1-acyl-sn-glycerol-3-phosphate acyltransferase (SLC1, P33333); Lipase 4 (TGL4, P36165); Lysophosphatidic acid:oleoyl-CoA acyltransferase 1 (LOA1, Q06508); Lipase 5 (TGL5, Q12043); CDP-diacylglycerol--glycerol-3-phosphate 3-phosphatidyltransferase (PGS1, P25578); Phosphatidate cytidylyltransferase, mitochondrial (TAM41, P53230); Phosphatidylglycerophosphatase GEP4, mitochondrial (GEP4, P38812); Protein UPS1, mitochondrial (UPS1, Q05776); Mitochondrial distribution and morphology protein 34 (MDM34, P53083); Phosphatidate cytidylyltransferase (CDS1, P38221); Mitochondrial distribution and morphology protein 35 (MDM35, O60200); Maintenance of mitochondrial morphology protein 1 (MMM1, P41800); Mitochondrial distribution and morphology protein 10 (MDM10, P18409); Mitochondrial distribution and morphology protein 12 (MDM12, Q92328); Cardiolipin synthase (CMP-forming) (CRD1, Q07560); lipase Cldp1 (CENPK1137D_3078, N1P9W4); transacylase Taz1p (CENPK1137D_1833, N1NWI7)

Metabolites:
(2E)-Hexadecenoyl-CoA; 1-MLCL(0:0/16:0/16:0/16:0); 1-palmitoylglycerol 3-phosphate; 2-MLCL(16:0/16:0/16:0/0:0); CDP-DG(12:0/14:0); CDP-DG(15:1(11Z)/27:1(9Z)); CL(12:0/14:0/15:1(11Z)/27:1(9Z)); Coenzyme A; Cytidine monophosphate; Cytidine triphosphate; Glycerol 3-phosphate; Glycerone phosphate; Hydrogen Ion; NADP; NADPH; PA(12:0/14:0); PG(16:0/16:0); PGP(16:0/16:0); Palmityl-CoA; Phosphate; Pyrophosphate; Water